Porphyrin and chlorophyll metabolism in Staphylococcus haemolyticus
Subsystem of Staphylococcus_haemolyticus (RamanLab/Metabolic-Modelling-of-the-ISS-Microbiome), a genome-scale metabolic model of Staphylococcus haemolyticus. It holds 19 reactions and 7 genes.
The model file names no subsystems; reactions are grouped by the subsystem or pathway that their identifiers have in BiGG, VMH, KEGG or MetaCyc, so a group may be only a fragment of its pathway.

reaction | equation | compartment | EC | gene rule | PMID
Uroporphyrinogen I carboxy-lyase | 4 H+ + UroporphyrinogenI <=> 4 CO2 + CoproporphyrinogenI | cytosol | 4.1.1.37 | AV904_RS07055 | -
5-aminolevulinate hydro-lyase (adding 5-aminolevulinate and cyclizing; porphobilinogen-forming) | 2 5-Aminolevulinate => 2 H2O + H+ + Porphobilinogen | cytosol | 4.2.1.24 | AV904_RS06400 | -
porphobilinogen:(4-[2-carboxyethyl]-3-[carboxymethyl]pyrrol-2-yl)methyltransferase (hydrolysing) | H2O + 4 Porphobilinogen => 4 NH3 + Hydroxymethylbilane | cytosol | 2.5.1.61, 4.3.1.8 | AV904_RS06410 | -
Hydroxymethylbilane hydro-lyase(cyclizing) | Hydroxymethylbilane <=> H2O + UroporphyrinogenIII | cytosol | 4.2.1.75 | AV904_RS06405 | -
Uroporphyrinogen-III carboxy-lyase | 4 H+ + UroporphyrinogenIII <=> 4 CO2 + CoproporphyrinogenIII | cytosol | 4.1.1.37 | AV904_RS07055 | -
Protoporphyrinogen-IX:oxygen oxidoreductase | 3 O2 + 2 ProtoporphyrinogenIX <=> 6 H2O + 2 Protoporphyrin | cytosol | 1.3.3.4 | AV904_RS07045 | -
S-Adenosyl-L-methionine:uroporphyrin-III C-methyltransferase | Precorrin 2 + NAD => Sirohydrochlorin + NADH + 2 H+ | cytosol | 1.3.1.76 | - | -
S-Adenosyl-L-methionine:uroporphyrin-III C-methyltransferase | Fe2+ + Sirohydrochlorin => 2 H+ + Siroheme | cytosol | 4.99.1.4 | - | -
ATP:cobinamide Cobeta-adenosyltransferase | ATP + H+ + Cobinamide => Adenosyl cobinamide + Triphosphate | cytosol | 2.5.1.17 | - | -
Adenosyl cobinamide kinase | Adenosyl cobinamide + ATP => Adenosyl cobinamide phosphate + ADP + H+ | cytosol | 2.7.1.156 | - | -
Adenosyl cobinamide phosphate guanyltransferase | GTP + Adenosyl cobinamide phosphate => H+ + PPi + Adenosylcobinamide-GDP | cytosol | 2.7.7.62 | - | -
Adenosylcobalamin 5'-phosphate synthase | Adenosylcobinamide-GDP + alpha-Ribazole => Calomide + GMP + H+ | cytosol | 2.7.8.26 | - | -
Nicotinate-nucleotide:dimethylbenzimidazole phospho-D-ribosyltransferase | Dimethylbenzimidazole + Nicotinate ribonucleotide => Niacin + H+ + alpha-Ribazole 5'-phosphate | cytosol | 2.4.2.21 | - | -
alpha-ribazole 5-phosphate phosphatase | alpha-Ribazole 5'-phosphate + H2O => alpha-Ribazole + Phosphate | cytosol | 3.1.3.73 | - | -
Coproporphyrinogen:oxygen oxidoreductase(decarboxylating) | 2 H2O + ProtoporphyrinogenIX + 2 CO2 => CoproporphyrinogenIII + O2 + 2 H+ | cytosol | 1.3.3.3 | - | -
protoheme ferro-lyase (protoporphyrin-forming) | Heme + 2 H+ => Fe2+ + Protoporphyrin | cytosol | 4.99.1.1 | - | -
Fe(II):oxygen oxidoreductase | 2 H2O + 4 fe3 => 4 H+ + O2 + 4 Fe2+ | cytosol | 1.16.3.1 | - | -
L-Glutamate:tRNA(Glu) ligase (AMP-forming) | ATP + L-Glutamate + tRNA-Glu => PPi + AMP + H+ + L-Glutamyl-tRNA-Glu | cytosol | 6.1.1.24, 6.1.1.17 | AV904_RS01120 | -
L-glutamate-semialdehyde: NADP+ oxidoreductase(L-glutamyl-tRNA(Glu)-forming) | NADPH + H+ + L-Glutamyl-tRNA-Glu <=> NADP + L-Glutamate1-semialdehyde + tRNA-Glu | cytosol | 1.2.1.70 | AV904_RS06420 | -

Genes: AV904_RS07055, AV904_RS06410, AV904_RS06405, AV904_RS01120, AV904_RS06400, AV904_RS07045, AV904_RS06420